10-cis-heptadecenoyl-CoA degradation (yeast) in an organism or community that the file does not name
Subsystem of filtered-Reactions.tbl (DriesClose/Validation-PaRMMoSaHN), a genome-scale metabolic model of an organism or community that the file does not name. It holds 24 reactions and 3 genes.

reaction | equation | compartment | EC | gene rule | PMID
Succinyl-CoA:acetyl-CoA C-acyltransferase | CoA + 3-Oxoadipyl-CoA => Acetyl-CoA + Succinyl-CoA | cytosol | 2.3.1.9, 2.3.1.16 | HFBJIN_02335 or HFBJIN_18645 | -
acetyl-CoA:propanoyl-CoA 2-C-acetyltransferase | Acetyl-CoA + Propionyl-CoA <=> CoA + 2-Methylacetoacetyl-CoA | cytosol | 2.3.1.9, 2.3.1.16 | HFBJIN_02335 or HFBJIN_18645 | -
butanoyl-CoA:acetyl-CoA C-butanoyltransferase | Acetyl-CoA + Butyryl-CoA <=> CoA + 3-Oxohexanoyl-CoA | cytosol | 2.3.1.9, 2.3.1.16 | HFBJIN_02335 or HFBJIN_18645 | -
Octanoyl-CoA:acetyl-CoA C-acyltransferase | Acetyl-CoA + Octanoyl-CoA <=> CoA + 3-Oxodecanoyl-CoA | cytosol | 2.3.1.9, 2.3.1.16 | HFBJIN_02335 or HFBJIN_18645 | -
myristoyl-CoA:acetylCoA C-myristoyltransferase | Acetyl-CoA + Myristoyl-CoA <=> CoA + 3-Oxopalmitoyl-CoA | cytosol | 2.3.1.9, 2.3.1.16 | HFBJIN_02335 or HFBJIN_18645 | -
Decanoyl-CoA:acetyl-CoA C-acyltransferase | Acetyl-CoA + Decanoyl-CoA <=> CoA + 3-Oxododecanoyl-CoA | cytosol | 2.3.1.9, 2.3.1.16 | HFBJIN_02335 or HFBJIN_18645 | -
Hexanoyl-CoA:acetyl-CoA C-acyltransferase | Acetyl-CoA + Hexanoyl-CoA <=> CoA + 3-Oxooctanoyl-CoA | cytosol | 2.3.1.9, 2.3.1.16 | HFBJIN_02335 or HFBJIN_18645 | -
rxn03796 | CoA + Benzoyl acetyl-CoA <=> H+ + Acetyl-CoA + Benzoyl-CoA | cytosol | 2.3.1.9, 2.3.1.16 | HFBJIN_02335 or HFBJIN_18645 | -
Acyl-CoA:acetyl-CoA C-acyltransferase | Acetyl-CoA + Acyl-CoA <=> CoA + 3-Oxoacyl-CoA | cytosol | 2.3.1.9, 2.3.1.16 | HFBJIN_02335 or HFBJIN_18645 | -
Lauroyl-CoA:acetyl-CoA C-acyltransferase | Acetyl-CoA + Lauroyl-CoA <=> CoA + 3-Oxotetradecanoyl-CoA | cytosol | 2.3.1.9, 2.3.1.16 | HFBJIN_02335 or HFBJIN_18645 | -
rxn07681 | Acetyl-CoA + OPC6-CoA <=> CoA + 3-Oxo-OPC8-CoA | cytosol | 2.3.1.9, 2.3.1.16 | HFBJIN_02335 or HFBJIN_18645 | -
rxn07685 | Acetyl-CoA + OPC4-CoA <=> CoA + 3-Oxo-OPC6-CoA | cytosol | 2.3.1.9, 2.3.1.16 | HFBJIN_02335 or HFBJIN_18645 | -
rxn07689 | Acetyl-CoA + (+)-7-Isojasmonic acid CoA <=> CoA + 3-Oxo-OPC4-CoA | cytosol | 2.3.1.9, 2.3.1.16 | HFBJIN_02335 or HFBJIN_18645 | -
rxn07727 | Acetyl-CoA + (4Z,7Z,10Z,13Z,16Z,19Z)-Docosahexaenoyl-CoA <=> CoA + (6Z,9Z,12Z,15Z,18Z,21Z)-3-Oxotetracosahexa-6,9,12,15,18,21-enoyl-CoA | cytosol | 2.3.1.9, 2.3.1.16 | HFBJIN_02335 or HFBJIN_18645 | -
rxn07743 | Acetyl-CoA + (4Z,7Z,10Z,13Z,16Z)-Docosapentaenoyl-CoA <=> CoA + (6Z,9Z,12Z,15Z,18Z)-3-Oxotetracosapenta-6,9,12,15,18-enoyl-CoA | cytosol | 2.3.1.9, 2.3.1.16 | HFBJIN_02335 or HFBJIN_18645 | -
7-methyl-3-oxo-6-octenoyl-CoA:acetyl-CoA C-acyltransferase | CoA + 7-Methyl-3-oxo-6-octenoyl-CoA <=> Acetyl-CoA + 5-Methylhex-4-enoyl-CoA | cytosol | 2.3.1.9, 2.3.1.16 | HFBJIN_02335 or HFBJIN_18645 | -
3-methylcrotonyl-CoA:acetyl-CoA C-acyltransferase | CoA + 5-Methyl-3-oxo-4-hexenoyl-CoA <=> H+ + Acetyl-CoA + Dimethylacryloyl-CoA | cytosol | 2.3.1.9, 2.3.1.16 | HFBJIN_02335 or HFBJIN_18645 | -
acetyl-CoA C-acyltransferase, putative / 3-ketoacyl-CoA thiolase, putative | CoA + 3alpha,7alpha-Dihydroxy-5beta-24-oxocholestanoyl-CoA => Propionyl-CoA + Chenodeoxyglycocholoyl-CoA | cytosol | 2.3.1.9, 2.3.1.16 | HFBJIN_02335 or HFBJIN_18645 | -
3-ketoacyl-CoA thiolase | CoA + 3-Oxostearoyl-CoA => H+ + Acetyl-CoA + Palmitoyl-CoA | cytosol | 2.3.1.9, 2.3.1.16 | HFBJIN_02335 or HFBJIN_18645 | -
acyl-CoA oxidase (hexadecanoyl-CoA), peroxisomal | O2 + Palmitoyl-CoA => H2O2 + (2E)-Hexadecenoyl-CoA | cytosol | 1.3.3.6 | HFBJIN_02665 | -
acyl-CoA oxidase (octadecanoyl-CoA), peroxisomal | H+ + O2 + strcoa => H2O2 + (2E)-Octadecenoyl-CoA | cytosol | 1.3.3.6 | HFBJIN_02665 | -
acyl-CoA oxidase | O2 + Myristoyl-CoA => H2O2 + (2E)-Tetradecenoyl-CoA | cytosol | 1.3.3.6 | HFBJIN_02665 | -
acyl-CoA oxidase (dodecanoyl-CoA), peroxisomal | O2 + Lauroyl-CoA => H2O2 + (2E)-Dodecenoyl-CoA | cytosol | 1.3.3.6 | HFBJIN_02665 | -
acyl-CoA oxidase (decanoyl-CoA), peroxisomal | O2 + Decanoyl-CoA => H2O2 + (2E)-Decenoyl-CoA | cytosol | 1.3.3.6 | HFBJIN_02665 | -

Genes: HFBJIN_02335, HFBJIN_18645, HFBJIN_02665